Glycine, serine and threonine metabolism in an organism or community that the file does not name
Subsystem of S47_minglc_871_04-11-2021 (andreas-wagner-uzh/community-assembly-2022), a genome-scale metabolic model of an organism or community that the file does not name. It holds 7 reactions.
The model file names no subsystems; reactions are grouped by the subsystem or pathway that their identifiers have in BiGG, VMH, KEGG or MetaCyc, so a group may be only a fragment of its pathway.

reaction | equation | compartment | EC | gene rule | PMID
Aminoacetic acid:oxygen oxidoreductase (deaminating) | H2O + O2 + Glycine → NH3 + H2O2 + glx | cytosol | - | - | -
L-threonine ammonia-lyase | L-Threonine → NH3 + 2-Oxobutyrate | cytosol | - | - | -
L-Arginine:glycine amidinotransferase | Glycine + L-Arginine → Ornithine + Glycocyamine | cytosol | - | - | -
Succinyl-CoA:glycine C-succinyl-transferase(decarboxylating) | Glycine + Succinyl-CoA → CoA + CO2 + 5aop | cytosol | - | - | -
rxn12191 | NADP + chol → NADPH + H+ + betald | cytosol | - | - | -
betaine aldehyde:oxygen oxidoreductase | H2O + O2 + betald ⇌ H2O2 + H+ + glyb | cytosol | - | - | -
L-Homoserine:NAD+ oxidoreductase | NAD + hom-L ⇌ NADH + H+ + aspsa | cytosol | - | - | -